Pathway: Metabolic pathways - Corynebacterium casei (part 1 of 6)
KEGG pathway ccg01100
Organism: Corynebacterium casei (Prokaryotes > Bacteria > Actinomycetota > Corynebacterium)
Derived from the reference map by orthology, which does not show that the pathway is active here.
Class: Pathway map

Fatty acid biosynthesis, elongation (module M00083, complete in this genome)
(1) Acetyl-[acyl-carrier protein] + Malonyl-[acyl-carrier protein] <=> Acetoacetyl-[acp]. Acetyl-[acyl-carrier protein] + Malonyl-[acyl-carrier protein] <=> Acetoacetyl-[acp] + CO2 + Acyl-carrier protein (R04355, EC 2.3.1.-). Catalysed by fatty acid synthase, bacteria type: CCASEI_02190, CCASEI_11355.
(2) Acetoacetyl-[acp] <=> (3R)-3-Hydroxybutanoyl-[acyl-carrier protein]. (3R)-3-Hydroxybutanoyl-[acyl-carrier protein] + NADP+ <=> Acetoacetyl-[acp] + NADPH + H+ (R04533, EC 1.1.1.100, 2.3.1.-). Catalysed by 3-oxoacyl-[acyl-carrier protein] reductase: CCASEI_09950; fatty acid synthase, bacteria type: CCASEI_02190, CCASEI_11355.
(3) (3R)-3-Hydroxybutanoyl-[acyl-carrier protein] <=> But-2-enoyl-[acyl-carrier protein]. (3R)-3-Hydroxybutanoyl-[acyl-carrier protein] <=> But-2-enoyl-[acyl-carrier protein] + H2O (R04428, EC 2.3.1.-). Catalysed by fatty acid synthase, bacteria type: CCASEI_02190, CCASEI_11355.
(4) But-2-enoyl-[acyl-carrier protein] <=> Butyryl-[acp]. Butyryl-[acp] + NAD+ <=> But-2-enoyl-[acyl-carrier protein] + NADH + H+ (R04429, EC 2.3.1.-). Catalysed by fatty acid synthase, bacteria type: CCASEI_02190, CCASEI_11355.
(5) Butyryl-[acp] + Malonyl-[acyl-carrier protein] <=> 3-Oxohexanoyl-[acp]. Butyryl-[acp] + Malonyl-[acyl-carrier protein] <=> 3-Oxohexanoyl-[acp] + CO2 + Acyl-carrier protein (R04952, EC 2.3.1.-). Catalysed by fatty acid synthase, bacteria type: CCASEI_02190, CCASEI_11355.
(6) 3-Oxohexanoyl-[acp] <=> (3R)-3-Hydroxyhexanoyl-[acyl-carrier protein]. (3R)-3-Hydroxyhexanoyl-[acyl-carrier protein] + NADP+ <=> 3-Oxohexanoyl-[acp] + NADPH + H+ (R04953, EC 1.1.1.100, 2.3.1.-). Catalysed by 3-oxoacyl-[acyl-carrier protein] reductase: CCASEI_09950; fatty acid synthase, bacteria type: CCASEI_02190, CCASEI_11355.
(7) (3R)-3-Hydroxyhexanoyl-[acyl-carrier protein] <=> trans-Hex-2-enoyl-[acp]. (3R)-3-Hydroxyhexanoyl-[acyl-carrier protein] <=> trans-Hex-2-enoyl-[acp] + H2O (R04954, EC 2.3.1.-). Catalysed by fatty acid synthase, bacteria type: CCASEI_02190, CCASEI_11355.
(8) trans-Hex-2-enoyl-[acp] <=> Hexanoyl-[acp]. Hexanoyl-[acp] + NAD+ <=> trans-Hex-2-enoyl-[acp] + NADH + H+ (R04955, EC 2.3.1.-). Catalysed by fatty acid synthase, bacteria type: CCASEI_02190, CCASEI_11355.
(9) Hexanoyl-[acp] + Malonyl-[acyl-carrier protein] <=> 3-Oxooctanoyl-[acp]. Hexanoyl-[acp] + Malonyl-[acyl-carrier protein] <=> 3-Oxooctanoyl-[acp] + CO2 + Acyl-carrier protein (R04957, EC 2.3.1.-). Catalysed by fatty acid synthase, bacteria type: CCASEI_02190, CCASEI_11355.
(10) 3-Oxooctanoyl-[acp] <=> (3R)-3-Hydroxyoctanoyl-[acyl-carrier protein]. (3R)-3-Hydroxyoctanoyl-[acyl-carrier protein] + NADP+ <=> 3-Oxooctanoyl-[acp] + NADPH + H+ (R04536, EC 1.1.1.100, 2.3.1.-). Catalysed by 3-oxoacyl-[acyl-carrier protein] reductase: CCASEI_09950; fatty acid synthase, bacteria type: CCASEI_02190, CCASEI_11355.
(11) (3R)-3-Hydroxyoctanoyl-[acyl-carrier protein] <=> trans-Oct-2-enoyl-[acp]. (3R)-3-Hydroxyoctanoyl-[acyl-carrier protein] <=> trans-Oct-2-enoyl-[acp] + H2O (R04537, EC 2.3.1.-). Catalysed by fatty acid synthase, bacteria type: CCASEI_02190, CCASEI_11355.
(12) trans-Oct-2-enoyl-[acp] <=> Octanoyl-[acp]. Octanoyl-[acp] + NAD+ <=> trans-Oct-2-enoyl-[acp] + NADH + H+ (R04958, EC 2.3.1.-). Catalysed by fatty acid synthase, bacteria type: CCASEI_02190, CCASEI_11355.
(13) Octanoyl-[acp] + Malonyl-[acyl-carrier protein] <=> 3-Oxodecanoyl-[acp]. Octanoyl-[acp] + Malonyl-[acyl-carrier protein] <=> 3-Oxodecanoyl-[acp] + CO2 + Acyl-carrier protein (R04960, EC 2.3.1.-). Catalysed by fatty acid synthase, bacteria type: CCASEI_02190, CCASEI_11355.
(14) 3-Oxodecanoyl-[acp] <=> (3R)-3-Hydroxydecanoyl-[acyl-carrier protein]. (3R)-3-Hydroxydecanoyl-[acyl-carrier protein] + NADP+ <=> 3-Oxodecanoyl-[acp] + NADPH (R04534, EC 1.1.1.100, 2.3.1.-). Catalysed by 3-oxoacyl-[acyl-carrier protein] reductase: CCASEI_09950; fatty acid synthase, bacteria type: CCASEI_02190, CCASEI_11355.
(15) (3R)-3-Hydroxydecanoyl-[acyl-carrier protein] <=> trans-Dec-2-enoyl-[acp]. (3R)-3-Hydroxydecanoyl-[acyl-carrier protein] <=> trans-Dec-2-enoyl-[acp] + H2O (R04535, EC 2.3.1.-). Catalysed by fatty acid synthase, bacteria type: CCASEI_02190, CCASEI_11355.
(16) trans-Dec-2-enoyl-[acp] <=> Decanoyl-[acp]. Decanoyl-[acp] + NAD+ <=> trans-Dec-2-enoyl-[acp] + NADH + H+ (R04961, EC 2.3.1.-). Catalysed by fatty acid synthase, bacteria type: CCASEI_02190, CCASEI_11355.
(17) Decanoyl-[acp] + Malonyl-[acyl-carrier protein] <=> 3-Oxododecanoyl-[acp]. Decanoyl-[acp] + Malonyl-[acyl-carrier protein] <=> 3-Oxododecanoyl-[acp] + CO2 + Acyl-carrier protein (R04963, EC 2.3.1.-). Catalysed by fatty acid synthase, bacteria type: CCASEI_02190, CCASEI_11355.
(18) 3-Oxododecanoyl-[acp] <=> (3R)-3-Hydroxydodecanoyl-[acyl-carrier protein]. (3R)-3-Hydroxydodecanoyl-[acyl-carrier protein] + NADP+ <=> 3-Oxododecanoyl-[acp] + NADPH + H+ (R04964, EC 1.1.1.100, 2.3.1.-). Catalysed by 3-oxoacyl-[acyl-carrier protein] reductase: CCASEI_09950; fatty acid synthase, bacteria type: CCASEI_02190, CCASEI_11355.
(19) (3R)-3-Hydroxydodecanoyl-[acyl-carrier protein] <=> trans-Dodec-2-enoyl-[acp]. (3R)-3-Hydroxydodecanoyl-[acyl-carrier protein] <=> trans-Dodec-2-enoyl-[acp] + H2O (R04965, EC 2.3.1.-). Catalysed by fatty acid synthase, bacteria type: CCASEI_02190, CCASEI_11355.
(20) trans-Dodec-2-enoyl-[acp] <=> Dodecanoyl-[acyl-carrier protein]. Dodecanoyl-[acyl-carrier protein] + NAD+ <=> trans-Dodec-2-enoyl-[acp] + NADH + H+ (R04724, EC 2.3.1.-). Catalysed by fatty acid synthase, bacteria type: CCASEI_02190, CCASEI_11355.
(21) Dodecanoyl-[acyl-carrier protein] + Malonyl-[acyl-carrier protein] <=> 3-Oxotetradecanoyl-[acp]. Dodecanoyl-[acyl-carrier protein] + Malonyl-[acyl-carrier protein] <=> 3-Oxotetradecanoyl-[acp] + CO2 + Acyl-carrier protein (R04726, EC 2.3.1.-). Catalysed by fatty acid synthase, bacteria type: CCASEI_02190, CCASEI_11355.
(22) 3-Oxotetradecanoyl-[acp] <=> (3R)-3-Hydroxytetradecanoyl-[acyl-carrier protein]. (3R)-3-Hydroxytetradecanoyl-[acyl-carrier protein] + NADP+ <=> 3-Oxotetradecanoyl-[acp] + NADPH + H+ (R04566, EC 1.1.1.100, 2.3.1.-). Catalysed by 3-oxoacyl-[acyl-carrier protein] reductase: CCASEI_09950; fatty acid synthase, bacteria type: CCASEI_02190, CCASEI_11355.
(23) (3R)-3-Hydroxytetradecanoyl-[acyl-carrier protein] <=> trans-Tetradec-2-enoyl-[acp]. (3R)-3-Hydroxytetradecanoyl-[acyl-carrier protein] <=> trans-Tetradec-2-enoyl-[acp] + H2O (R04568, EC 2.3.1.-). Catalysed by fatty acid synthase, bacteria type: CCASEI_02190, CCASEI_11355.
(24) trans-Tetradec-2-enoyl-[acp] <=> Tetradecanoyl-[acp]. Tetradecanoyl-[acp] + NAD+ <=> trans-Tetradec-2-enoyl-[acp] + NADH + H+ (R04966, EC 2.3.1.-). Catalysed by fatty acid synthase, bacteria type: CCASEI_02190, CCASEI_11355.
(25) Tetradecanoyl-[acp] + Malonyl-[acyl-carrier protein] <=> 3-Oxohexadecanoyl-[acp]. Tetradecanoyl-[acp] + Malonyl-[acyl-carrier protein] <=> 3-Oxohexadecanoyl-[acp] + CO2 + Acyl-carrier protein (R04968, EC 2.3.1.-). Catalysed by fatty acid synthase, bacteria type: CCASEI_02190, CCASEI_11355.
(26) 3-Oxohexadecanoyl-[acp] <=> (3R)-3-Hydroxypalmitoyl-[acyl-carrier protein]. (3R)-3-Hydroxypalmitoyl-[acyl-carrier protein] + NADP+ <=> 3-Oxohexadecanoyl-[acp] + NADPH + H+ (R04543, EC 1.1.1.100, 2.3.1.-). Catalysed by 3-oxoacyl-[acyl-carrier protein] reductase: CCASEI_09950; fatty acid synthase, bacteria type: CCASEI_02190, CCASEI_11355.
(27) (3R)-3-Hydroxypalmitoyl-[acyl-carrier protein] <=> trans-Hexadec-2-enoyl-[acp]. (3R)-3-Hydroxypalmitoyl-[acyl-carrier protein] <=> trans-Hexadec-2-enoyl-[acp] + H2O (R04544, EC 2.3.1.-). Catalysed by fatty acid synthase, bacteria type: CCASEI_02190, CCASEI_11355.
(28) trans-Hexadec-2-enoyl-[acp] <=> Hexadecanoyl-[acp]. Hexadecanoyl-[acp] + NAD+ <=> trans-Hexadec-2-enoyl-[acp] + NADH + H+ (R04969, EC 2.3.1.-). Catalysed by fatty acid synthase, bacteria type: CCASEI_02190, CCASEI_11355.

Citrate cycle (TCA cycle, Krebs cycle) (module M00009, complete in this genome)
(1) Acetyl-CoA + Oxaloacetate <=> Citrate. Citrate + CoA <=> Acetyl-CoA + H2O + Oxaloacetate (R00351, EC 2.3.3.1, 2.3.3.5). Catalysed by citrate synthase: gltA (CCASEI_10265); 2-methylcitrate synthase: CCASEI_03490.
(2) Citrate <=> Isocitrate. Citrate <=> cis-Aconitate + H2O (R01325, EC 4.2.1.3). Catalysed by aconitate hydratase: acnA (CCASEI_04230), CCASEI_07340. Then: Isocitrate <=> cis-Aconitate + H2O (R01900, EC 4.2.1.3). Catalysed by aconitate hydratase: acnA, CCASEI_07340. Alternatively: Citrate <=> Isocitrate (R01324, EC 4.2.1.3). Catalysed by aconitate hydratase: acnA, CCASEI_07340.
(3) Isocitrate <=> 2-Oxoglutarate. Isocitrate + NADP+ <=> Oxalosuccinate + NADPH + H+ (R01899, EC 1.1.1.42). Catalysed by isocitrate dehydrogenase: CCASEI_03345. Then: Oxalosuccinate <=> 2-Oxoglutarate + CO2 (R00268, EC 1.1.1.42). Catalysed by isocitrate dehydrogenase: CCASEI_03345. Alternatively: Isocitrate + NADP+ <=> 2-Oxoglutarate + CO2 + NADPH + H+ (R00267, EC 1.1.1.42). Catalysed by isocitrate dehydrogenase: CCASEI_03345.
(4) 2-Oxoglutarate + Enzyme N6-(lipoyl)lysine => [Dihydrolipoyllysine-residue succinyltransferase] S-succinyldihydrolipoyllysine. 2-Oxoglutarate + Thiamin diphosphate <=> 3-Carboxy-1-hydroxypropyl-ThPP + CO2 (R00621, EC 1.2.4.2). Catalysed by multifunctional 2-oxoglutarate metabolism enzyme: kgd (CCASEI_08945). Then: 3-Carboxy-1-hydroxypropyl-ThPP + Enzyme N6-(lipoyl)lysine <=> [Dihydrolipoyllysine-residue succinyltransferase] S-succinyldihydrolipoyllysine + Thiamin diphosphate (R03316, EC 1.2.4.2). Catalysed by multifunctional 2-oxoglutarate metabolism enzyme: kgd. Alternatively: 2-Oxoglutarate + Enzyme N6-(lipoyl)lysine <=> [Dihydrolipoyllysine-residue succinyltransferase] S-succinyldihydrolipoyllysine + CO2 (R01700, EC 1.2.4.2). Catalysed by multifunctional 2-oxoglutarate metabolism enzyme: kgd.
(5) [Dihydrolipoyllysine-residue succinyltransferase] S-succinyldihydrolipoyllysine => Succinyl-CoA + Enzyme N6-(dihydrolipoyl)lysine. Succinyl-CoA + Enzyme N6-(dihydrolipoyl)lysine <=> CoA + [Dihydrolipoyllysine-residue succinyltransferase] S-succinyldihydrolipoyllysine (R02570, EC 2.3.1.61). Catalysed by multifunctional 2-oxoglutarate metabolism enzyme: kgd.
(6) Enzyme N6-(dihydrolipoyl)lysine <=> Enzyme N6-(lipoyl)lysine. Enzyme N6-(dihydrolipoyl)lysine + NAD+ <=> Enzyme N6-(lipoyl)lysine + NADH + H+ (R07618, EC 1.8.1.4). Catalysed by dihydrolipoyl dehydrogenase: CCASEI_02080.
(7) Succinyl-CoA <=> Succinate. ATP + Succinate + CoA <=> ADP + Orthophosphate + Succinyl-CoA (R00405, EC 6.2.1.5). Catalysed by succinyl-CoA synthetase alpha subunit: CCASEI_00140; succinyl-CoA synthetase beta subunit: sucC (CCASEI_00135). Alternatively: Succinyl-CoA + Acetate <=> Acetyl-CoA + Succinate (R10343, EC 2.8.3.18). Catalysed by succinyl-CoA:acetate CoA-transferase: CCASEI_12120.
(8) Succinate <=> Fumarate. Quinone + Succinate <=> Hydroquinone + Fumarate (R02164, EC 1.3.5.1). Catalysed by succinate dehydrogenase flavoprotein subunit: sdhA (CCASEI_02095); succinate dehydrogenase iron-sulfur subunit: CCASEI_02100; succinate dehydrogenase cytochrome b subunit: CCASEI_02090.
(9) Fumarate <=> (S)-Malate. (S)-Malate <=> Fumarate + H2O (R01082, EC 4.2.1.2). Catalysed by fumarate hydratase, class II: fumC (CCASEI_09550).
(10) (S)-Malate <=> Oxaloacetate. (S)-Malate + NAD+ <=> Oxaloacetate + NADH + H+ (R00342, EC 1.1.1.37). Catalysed by malate dehydrogenase: CCASEI_11010. Alternatively: (S)-Malate + Quinone <=> Oxaloacetate + Hydroquinone (R00361, EC 1.1.5.4). Catalysed by malate dehydrogenase (quinone): CCASEI_06130.

De novo purine biosynthesis, PRPP + glutamine => IMP (module M00048, complete in this genome)
(1) 5-Phospho-alpha-D-ribose 1-diphosphate + L-Glutamine <=> 5-Phosphoribosylamine. 5-Phosphoribosylamine + Diphosphate + L-Glutamate <=> L-Glutamine + 5-Phospho-alpha-D-ribose 1-diphosphate + H2O (R01072, EC 2.4.2.14). Catalysed by amidophosphoribosyltransferase: CCASEI_12195.
(2) 5-Phosphoribosylamine <=> 5'-Phosphoribosylglycinamide. ATP + 5-Phosphoribosylamine + Glycine <=> ADP + Orthophosphate + 5'-Phosphoribosylglycinamide (R04144, EC 6.3.4.13). Catalysed by phosphoribosylamine---glycine ligase: CCASEI_12290.
(3) 5'-Phosphoribosylglycinamide <=> 5'-Phosphoribosyl-N-formylglycinamide. 10-Formyltetrahydrofolate + 5'-Phosphoribosylglycinamide <=> Tetrahydrofolate + 5'-Phosphoribosyl-N-formylglycinamide (R04325, EC 2.1.2.2). Catalysed by phosphoribosylglycinamide formyltransferase 1: CCASEI_10110. Alternatively: Formate + ATP + 5'-Phosphoribosylglycinamide <=> ADP + Orthophosphate + 5'-Phosphoribosyl-N-formylglycinamide (R06974, EC 6.3.1.21). Catalysed by phosphoribosylglycinamide formyltransferase 2: CCASEI_12795.
(4) 5'-Phosphoribosyl-N-formylglycinamide <=> 2-(Formamido)-N1-(5'-phosphoribosyl)acetamidine. ATP + 5'-Phosphoribosyl-N-formylglycinamide + L-Glutamine + H2O <=> ADP + Orthophosphate + 2-(Formamido)-N1-(5'-phosphoribosyl)acetamidine + L-Glutamate (R04463, EC 6.3.5.3). Catalysed by phosphoribosylformylglycinamidine synthase subunit PurS: CCASEI_12255; phosphoribosylformylglycinamidine synthase subunit PurQ / glutaminase: CCASEI_12250; phosphoribosylformylglycinamidine synthase subunit PurL: CCASEI_12245.
(5) 2-(Formamido)-N1-(5'-phosphoribosyl)acetamidine <=> Aminoimidazole ribotide. ATP + 2-(Formamido)-N1-(5'-phosphoribosyl)acetamidine <=> ADP + Orthophosphate + Aminoimidazole ribotide (R04208, EC 6.3.3.1). Catalysed by phosphoribosylformylglycinamidine cyclo-ligase: CCASEI_12190.
(6) Aminoimidazole ribotide <=> 5-Carboxyamino-1-(5-phospho-D-ribosyl)imidazole. ATP + Aminoimidazole ribotide + HCO3- <=> ADP + Orthophosphate + 5-Carboxyamino-1-(5-phospho-D-ribosyl)imidazole (R07404, EC 6.3.4.18). Catalysed by 5-(carboxyamino)imidazole ribonucleotide synthase: CCASEI_03655.
(7) 5-Carboxyamino-1-(5-phospho-D-ribosyl)imidazole <=> 1-(5-Phospho-D-ribosyl)-5-amino-4-imidazolecarboxylate (R07405, EC 5.4.99.18). Catalysed by 5-(carboxyamino)imidazole ribonucleotide mutase: CCASEI_03660.
(8) 1-(5-Phospho-D-ribosyl)-5-amino-4-imidazolecarboxylate <=> 1-(5'-Phosphoribosyl)-5-amino-4-(N-succinocarboxamide)-imidazole. ATP + 1-(5-Phospho-D-ribosyl)-5-amino-4-imidazolecarboxylate + L-Aspartate <=> ADP + Orthophosphate + 1-(5'-Phosphoribosyl)-5-amino-4-(N-succinocarboxamide)-imidazole (R04591, EC 6.3.2.6). Catalysed by phosphoribosylaminoimidazole-succinocarboxamide synthase: CCASEI_12280.
(9) 1-(5'-Phosphoribosyl)-5-amino-4-(N-succinocarboxamide)-imidazole <=> 1-(5'-Phosphoribosyl)-5-amino-4-imidazolecarboxamide. 1-(5'-Phosphoribosyl)-5-amino-4-(N-succinocarboxamide)-imidazole <=> Fumarate + 1-(5'-Phosphoribosyl)-5-amino-4-imidazolecarboxamide (R04559, EC 4.3.2.2). Catalysed by adenylosuccinate lyase: CCASEI_12285.
(10) 1-(5'-Phosphoribosyl)-5-amino-4-imidazolecarboxamide <=> 1-(5'-Phosphoribosyl)-5-formamido-4-imidazolecarboxamide. 10-Formyltetrahydrofolate + 1-(5'-Phosphoribosyl)-5-amino-4-imidazolecarboxamide <=> Tetrahydrofolate + 1-(5'-Phosphoribosyl)-5-formamido-4-imidazolecarboxamide (R04560, EC 2.1.2.3). Catalysed by phosphoribosylaminoimidazolecarboxamide formyltransferase / IMP cyclohydrolase: CCASEI_10105.
(11) 1-(5'-Phosphoribosyl)-5-formamido-4-imidazolecarboxamide <=> IMP. IMP + H2O <=> 1-(5'-Phosphoribosyl)-5-formamido-4-imidazolecarboxamide (R01127, EC 3.5.4.10). Catalysed by phosphoribosylaminoimidazolecarboxamide formyltransferase / IMP cyclohydrolase: CCASEI_10105.

Pentose phosphate pathway (Pentose phosphate cycle) (module M00004, complete in this genome)
(1) beta-D-Glucose 6-phosphate <=> D-Glucono-1,5-lactone 6-phosphate. beta-D-Glucose 6-phosphate + NADP+ <=> D-Glucono-1,5-lactone 6-phosphate + NADPH + H+ (R02736, EC 1.1.1.363, 1.1.1.49). Catalysed by glucose-6-phosphate 1-dehydrogenase: CCASEI_07475. Alternatively: beta-D-Glucose 6-phosphate + NAD+ <=> D-Glucono-1,5-lactone 6-phosphate + NADH + H+ (R10907, EC 1.1.1.363). Catalysed by glucose-6-phosphate 1-dehydrogenase: CCASEI_07475.
(2) D-Glucono-1,5-lactone 6-phosphate <=> 6-Phospho-D-gluconate. D-Glucono-1,5-lactone 6-phosphate + H2O <=> 6-Phospho-D-gluconate (R02035, EC 3.1.1.31). Catalysed by 6-phosphogluconolactonase: CCASEI_07485.
(3) 6-Phospho-D-gluconate <=> D-Ribulose 5-phosphate. 6-Phospho-D-gluconate + NADP+ <=> D-Ribulose 5-phosphate + CO2 + NADPH + H+ (R01528, EC 1.1.1.44). Catalysed by 6-phosphogluconate dehydrogenase: CCASEI_07095. Alternatively: 6-Phospho-D-gluconate + NAD+ <=> D-Ribulose 5-phosphate + CO2 + NADH + H+ (R10221, EC 1.1.1.343). Catalysed by 6-phosphogluconate dehydrogenase: CCASEI_07095.
(4) D-Ribulose 5-phosphate <=> D-Xylulose 5-phosphate (R01529, EC 5.1.3.1). Catalysed by ribulose-phosphate 3-epimerase: CCASEI_07555.
(5) From the product of step 3: D-Ribulose 5-phosphate <=> D-Ribose 5-phosphate. D-Ribose 5-phosphate <=> D-Ribulose 5-phosphate (R01056, EC 5.3.1.6). Catalysed by ribose 5-phosphate isomerase B: CCASEI_11075.
(6) D-Ribose 5-phosphate + D-Xylulose 5-phosphate <=> Sedoheptulose 7-phosphate + D-Glyceraldehyde 3-phosphate. Sedoheptulose 7-phosphate + D-Glyceraldehyde 3-phosphate <=> D-Ribose 5-phosphate + D-Xylulose 5-phosphate (R01641, EC 2.2.1.1). Catalysed by transketolase: CCASEI_07465.
(7) Sedoheptulose 7-phosphate + D-Glyceraldehyde 3-phosphate <=> D-Erythrose 4-phosphate + D-Fructose 6-phosphate (R08575, EC 2.2.1.2). Catalysed by transaldolase: CCASEI_07470.
(8) D-Erythrose 4-phosphate + D-Xylulose 5-phosphate <=> D-Fructose 6-phosphate + D-Glyceraldehyde 3-phosphate. D-Fructose 6-phosphate + D-Glyceraldehyde 3-phosphate <=> D-Erythrose 4-phosphate + D-Xylulose 5-phosphate (R01067, EC 2.2.1.1). Catalysed by transketolase: CCASEI_07465.
(9) D-Fructose 6-phosphate <=> alpha-D-Glucose 6-phosphate. alpha-D-Glucose 6-phosphate <=> D-Fructose 6-phosphate (R13199, EC 5.3.1.9). Catalysed by glucose-6-phosphate isomerase: pgi (CCASEI_10145).
(10) alpha-D-Glucose 6-phosphate <=> beta-D-Glucose 6-phosphate (R02739, EC 5.3.1.9). Catalysed by glucose-6-phosphate isomerase: pgi.

Valine/isoleucine biosynthesis, pyruvate => valine / 2-oxobutanoate => isoleucine (module M00019, complete in this genome)
(1) Pyruvate <=> (S)-2-Acetolactate. (S)-2-Acetolactate + CO2 <=> 2 Pyruvate (R00226, EC 2.2.1.6). Catalysed by acetolactate synthase I/II/III large subunit: CCASEI_04050, CCASEI_08360, CCASEI_12235; acetolactate synthase I/III small subunit: ilvH (CCASEI_08355).
(2) (S)-2-Acetolactate <=> 3-Hydroxy-3-methyl-2-oxobutanoic acid (R05071, EC 1.1.1.86). Catalysed by ketol-acid reductoisomerase: CCASEI_08350.
(3) 3-Hydroxy-3-methyl-2-oxobutanoic acid => (R)-2,3-Dihydroxy-3-methylbutanoate. (R)-2,3-Dihydroxy-3-methylbutanoate + NADP+ <=> 3-Hydroxy-3-methyl-2-oxobutanoic acid + NADPH + H+ (R04440, EC 1.1.1.86). Catalysed by ketol-acid reductoisomerase: CCASEI_08350.
- Alternative to steps 2-3: (S)-2-Acetolactate => (R)-2,3-Dihydroxy-3-methylbutanoate. (R)-2,3-Dihydroxy-3-methylbutanoate + NADP+ <=> (S)-2-Acetolactate + NADPH + H+ (R04439, EC 1.1.1.86). Catalysed by ketol-acid reductoisomerase: CCASEI_08350.
(4) (R)-2,3-Dihydroxy-3-methylbutanoate <=> 3-Methyl-2-oxobutanoic acid. (R)-2,3-Dihydroxy-3-methylbutanoate <=> 3-Methyl-2-oxobutanoic acid + H2O (R04441, EC 4.2.1.9). Catalysed by dihydroxy-acid dehydratase: CCASEI_08370.
(5) 3-Methyl-2-oxobutanoic acid <=> L-Valine. L-Valine + 2-Oxoglutarate <=> 3-Methyl-2-oxobutanoic acid + L-Glutamate (R01214, EC 2.6.1.42). Catalysed by branched-chain amino acid aminotransferase: CCASEI_05335.
(6) New starting compound: 2-Oxobutanoate <=> (S)-2-Aceto-2-hydroxybutanoate. Pyruvate + 2-Oxobutanoate <=> (S)-2-Aceto-2-hydroxybutanoate + CO2 (R08648, EC 2.2.1.6). Catalysed by acetolactate synthase I/II/III large subunit: CCASEI_04050, CCASEI_08360, CCASEI_12235; acetolactate synthase I/III small subunit: ilvH.
(7) (S)-2-Aceto-2-hydroxybutanoate <=> (R)-3-Hydroxy-3-methyl-2-oxopentanoate (R05069, EC 1.1.1.86). Catalysed by ketol-acid reductoisomerase: CCASEI_08350.
(8) (R)-3-Hydroxy-3-methyl-2-oxopentanoate => (R)-2,3-Dihydroxy-3-methylpentanoate. (R)-2,3-Dihydroxy-3-methylpentanoate + NADP+ <=> (R)-3-Hydroxy-3-methyl-2-oxopentanoate + NADPH + H+ (R05068, EC 1.1.1.86). Catalysed by ketol-acid reductoisomerase: CCASEI_08350.
(9) (R)-2,3-Dihydroxy-3-methylpentanoate <=> (S)-3-Methyl-2-oxopentanoic acid. (R)-2,3-Dihydroxy-3-methylpentanoate <=> (S)-3-Methyl-2-oxopentanoic acid + H2O (R05070, EC 4.2.1.9). Catalysed by dihydroxy-acid dehydratase: CCASEI_08370.
(10) (S)-3-Methyl-2-oxopentanoic acid <=> L-Isoleucine. L-Isoleucine + 2-Oxoglutarate <=> (S)-3-Methyl-2-oxopentanoic acid + L-Glutamate (R02199, EC 2.6.1.42). Catalysed by branched-chain amino acid aminotransferase: CCASEI_05335.

Glycolysis (Embden-Meyerhof pathway), glucose => pyruvate (module M00001, complete in this genome)
(1) alpha-D-Glucose <=> alpha-D-Glucose 6-phosphate. ATP + alpha-D-Glucose <=> ADP + alpha-D-Glucose 6-phosphate (R01786, EC 2.7.1.2). Catalysed by glucokinase: CCASEI_05405, CCASEI_11195. Alternatively: Polyphosphate + alpha-D-Glucose <=> Polyphosphate + alpha-D-Glucose 6-phosphate (R02189, EC 2.7.1.63). Catalysed by polyphosphate glucokinase: CCASEI_06605.
(2) alpha-D-Glucose 6-phosphate <=> D-Fructose 6-phosphate. Reaction R13199 (pgi), as in step 9 of module M00004.
(3) D-Fructose 6-phosphate <=> D-Fructose 1,6-bisphosphate. ATP + D-Fructose 6-phosphate <=> ADP + D-Fructose 1,6-bisphosphate (R00756, EC 2.7.1.11). Catalysed by ATP-dependent phosphofructokinase / diphosphate-dependent phosphofructokinase: CCASEI_08440.
(4) D-Fructose 1,6-bisphosphate <=> Glycerone phosphate + D-Glyceraldehyde 3-phosphate (R01068, EC 4.1.2.13). Catalysed by fructose-bisphosphate aldolase, class II: CCASEI_12815.
(5) Glycerone phosphate <=> D-Glyceraldehyde 3-phosphate. D-Glyceraldehyde 3-phosphate <=> Glycerone phosphate (R01015, EC 5.3.1.1). Catalysed by triosephosphate isomerase (TIM): tpiA (CCASEI_07495).
(6) D-Glyceraldehyde 3-phosphate <=> 3-Phospho-D-glyceroyl phosphate. D-Glyceraldehyde 3-phosphate + Orthophosphate + NAD+ <=> 3-Phospho-D-glyceroyl phosphate + NADH + H+ (R01061, EC 1.2.1.12). Catalysed by glyceraldehyde 3-phosphate dehydrogenase (phosphorylating): CCASEI_07505, CCASEI_09765.
(7) 3-Phospho-D-glyceroyl phosphate <=> 3-Phospho-D-glycerate. ATP + 3-Phospho-D-glycerate <=> ADP + 3-Phospho-D-glyceroyl phosphate (R01512, EC 2.7.2.3). Catalysed by phosphoglycerate kinase: pgk (CCASEI_07500).
(8) 3-Phospho-D-glycerate <=> 2-Phospho-D-glycerate. 2-Phospho-D-glycerate <=> 3-Phospho-D-glycerate (R01518, EC 5.4.2.11). Catalysed by 2,3-bisphosphoglycerate-dependent phosphoglycerate mutase: gpmA (CCASEI_02250).
(9) 2-Phospho-D-glycerate <=> Phosphoenolpyruvate. 2-Phospho-D-glycerate <=> Phosphoenolpyruvate + H2O (R00658, EC 4.2.1.11). Catalysed by enolase 1/2/3: eno (CCASEI_09675).
(10) Phosphoenolpyruvate <=> Pyruvate. ATP + Pyruvate <=> ADP + Phosphoenolpyruvate (R00200, EC 2.7.1.40). Catalysed by pyruvate kinase: CCASEI_05785.

Histidine biosynthesis, PRPP => histidine (module M00026, complete in this genome)
(1) 5-Phospho-alpha-D-ribose 1-diphosphate <=> 1-(5-Phospho-D-ribosyl)-ATP. 1-(5-Phospho-D-ribosyl)-ATP + Diphosphate <=> ATP + 5-Phospho-alpha-D-ribose 1-diphosphate (R01071, EC 2.4.2.17). Catalysed by ATP phosphoribosyltransferase: hisG (CCASEI_07255).
(2) 1-(5-Phospho-D-ribosyl)-ATP <=> Phosphoribosyl-AMP. 1-(5-Phospho-D-ribosyl)-ATP + H2O <=> Phosphoribosyl-AMP + Diphosphate (R04035, EC 3.6.1.31). Catalysed by phosphoribosyl-ATP pyrophosphohydrolase: CCASEI_07260.
(3) Phosphoribosyl-AMP <=> 5-(5-Phospho-D-ribosylaminoformimino)-1-(5-phosphoribosyl)-imidazole-4-carboxamide. Phosphoribosyl-AMP + H2O <=> 5-(5-Phospho-D-ribosylaminoformimino)-1-(5-phosphoribosyl)-imidazole-4-carboxamide (R04037, EC 3.5.4.19). Catalysed by phosphoribosyl-AMP cyclohydrolase: CCASEI_05765.
(4) 5-(5-Phospho-D-ribosylaminoformimino)-1-(5-phosphoribosyl)-imidazole-4-carboxamide <=> N-(5'-Phospho-D-1'-ribulosylformimino)-5-amino-1-(5''-phospho-D-ribosyl)-4-imidazolecarboxamide (R04640, EC 5.3.1.16). Catalysed by phosphoribosyl isomerase A: CCASEI_05750.
(5) N-(5'-Phospho-D-1'-ribulosylformimino)-5-amino-1-(5''-phospho-D-ribosyl)-4-imidazolecarboxamide <=> D-erythro-1-(Imidazol-4-yl)glycerol 3-phosphate. N-(5'-Phospho-D-1'-ribulosylformimino)-5-amino-1-(5''-phospho-D-ribosyl)-4-imidazolecarboxamide + L-Glutamine <=> D-erythro-1-(Imidazol-4-yl)glycerol 3-phosphate + 1-(5'-Phosphoribosyl)-5-amino-4-imidazolecarboxamide + L-Glutamate (R04558, EC 4.3.2.10). Catalysed by imidazole glycerol-phosphate synthase subunit HisF: CCASEI_05760; imidazole glycerol-phosphate synthase subunit HisH: hisH (CCASEI_05745).
(6) D-erythro-1-(Imidazol-4-yl)glycerol 3-phosphate <=> 3-(Imidazol-4-yl)-2-oxopropyl phosphate. D-erythro-1-(Imidazol-4-yl)glycerol 3-phosphate <=> 3-(Imidazol-4-yl)-2-oxopropyl phosphate + H2O (R03457, EC 4.2.1.19). Catalysed by imidazoleglycerol-phosphate dehydratase: CCASEI_05735.
(7) 3-(Imidazol-4-yl)-2-oxopropyl phosphate <=> L-Histidinol phosphate. L-Histidinol phosphate + 2-Oxoglutarate <=> 3-(Imidazol-4-yl)-2-oxopropyl phosphate + L-Glutamate (R03243, EC 2.6.1.9). Catalysed by histidinol-phosphate aminotransferase: CCASEI_05730, CCASEI_13910.
(8) L-Histidinol phosphate <=> L-Histidinol. L-Histidinol phosphate + H2O <=> L-Histidinol + Orthophosphate (R03013, EC 3.1.3.15). Catalysed by histidinol-phosphatase: CCASEI_10455.
(9) L-Histidinol <=> L-Histidinal. L-Histidinol + NAD+ <=> L-Histidinal + NADH + H+ (R03012, EC 1.1.1.23). Catalysed by histidinol dehydrogenase: hisD (CCASEI_05725).
(10) L-Histidinal <=> L-Histidine. L-Histidinal + H2O + NAD+ <=> L-Histidine + NADH + H+ (R01163, EC 1.1.1.23). Catalysed by histidinol dehydrogenase: hisD.

Lysine biosynthesis, succinyl-DAP pathway, aspartate => lysine (module M00016, complete in this genome)
(1) L-Aspartate <=> 4-Phospho-L-aspartate. ATP + L-Aspartate <=> ADP + 4-Phospho-L-aspartate (R00480, EC 2.7.2.4). Catalysed by aspartate kinase: CCASEI_01670.
(2) 4-Phospho-L-aspartate <=> L-Aspartate 4-semialdehyde. L-Aspartate 4-semialdehyde + Orthophosphate + NADP+ <=> 4-Phospho-L-aspartate + NADPH + H+ (R02291, EC 1.2.1.11). Catalysed by aspartate-semialdehyde dehydrogenase: CCASEI_01665.
(3) L-Aspartate 4-semialdehyde <=> (2S,4S)-4-Hydroxy-2,3,4,5-tetrahydrodipicolinate. L-Aspartate 4-semialdehyde + Pyruvate <=> (2S,4S)-4-Hydroxy-2,3,4,5-tetrahydrodipicolinate + H2O (R10147, EC 4.3.3.7). Catalysed by 4-hydroxy-tetrahydrodipicolinate synthase: CCASEI_06255, CCASEI_09245, CCASEI_11185.
(4) (2S,4S)-4-Hydroxy-2,3,4,5-tetrahydrodipicolinate <=> 2,3,4,5-Tetrahydrodipicolinate. 2,3,4,5-Tetrahydrodipicolinate + NAD+ + H2O <=> (2S,4S)-4-Hydroxy-2,3,4,5-tetrahydrodipicolinate + NADH + H+ (R04198, EC 1.17.1.8). Catalysed by 4-hydroxy-tetrahydrodipicolinate reductase: CCASEI_06245. Alternatively: 2,3,4,5-Tetrahydrodipicolinate + NADP+ + H2O <=> (2S,4S)-4-Hydroxy-2,3,4,5-tetrahydrodipicolinate + NADPH + H+ (R04199, EC 1.17.1.8). Catalysed by 4-hydroxy-tetrahydrodipicolinate reductase: CCASEI_06245.
(5) 2,3,4,5-Tetrahydrodipicolinate <=> N-Succinyl-2-L-amino-6-oxoheptanedioate. Succinyl-CoA + 2,3,4,5-Tetrahydrodipicolinate + H2O <=> CoA + N-Succinyl-2-L-amino-6-oxoheptanedioate (R04365, EC 2.3.1.117). Catalysed by 2,3,4,5-tetrahydropyridine-2,6-dicarboxylate N-succinyltransferase: CCASEI_09060.
(6) N-Succinyl-2-L-amino-6-oxoheptanedioate <=> N-Succinyl-LL-2,6-diaminoheptanedioate. N-Succinyl-LL-2,6-diaminoheptanedioate + 2-Oxoglutarate <=> N-Succinyl-2-L-amino-6-oxoheptanedioate + L-Glutamate (R04475, EC 2.6.1.17). Catalysed by acetylornithine/N-succinyldiaminopimelate aminotransferase: argD (CCASEI_07810); N-succinyldiaminopimelate aminotransferase: CCASEI_10350.
(7) N-Succinyl-LL-2,6-diaminoheptanedioate <=> LL-2,6-Diaminoheptanedioate. N-Succinyl-LL-2,6-diaminoheptanedioate + H2O <=> Succinate + LL-2,6-Diaminoheptanedioate (R02734, EC 3.5.1.18). Catalysed by succinyl-diaminopimelate desuccinylase: CCASEI_09050.
(8) LL-2,6-Diaminoheptanedioate <=> meso-2,6-Diaminoheptanedioate (R02735, EC 5.1.1.7). Catalysed by diaminopimelate epimerase: dapF (CCASEI_06390).
(9) meso-2,6-Diaminoheptanedioate <=> L-Lysine. meso-2,6-Diaminoheptanedioate <=> L-Lysine + CO2 (R00451, EC 4.1.1.20). Catalysed by diaminopimelate decarboxylase: CCASEI_01620, CCASEI_08780.

Gluconeogenesis, oxaloacetate => fructose-6P (module M00003, complete in this genome)
(1) Oxaloacetate <=> Phosphoenolpyruvate. GTP + Oxaloacetate <=> GDP + Phosphoenolpyruvate + CO2 (R00431, EC 4.1.1.32). Catalysed by phosphoenolpyruvate carboxykinase (GTP): CCASEI_13075. Alternatively: ITP + Oxaloacetate <=> IDP + Phosphoenolpyruvate + CO2 (R00726, EC 4.1.1.32). Catalysed by phosphoenolpyruvate carboxykinase (GTP): CCASEI_13075.
(2) Phosphoenolpyruvate <=> 2-Phospho-D-glycerate. Reaction R00658 (eno), as in step 9 of module M00001.
(3) 2-Phospho-D-glycerate <=> 3-Phospho-D-glycerate. Reaction R01518 (gpmA), as in step 8 of module M00001.
(4) 3-Phospho-D-glycerate <=> 3-Phospho-D-glyceroyl phosphate. Reaction R01512 (pgk), as in step 7 of module M00001.
(5) 3-Phospho-D-glyceroyl phosphate <=> D-Glyceraldehyde 3-phosphate. Reaction R01061 (CCASEI_07505, CCASEI_09765), as in step 6 of module M00001.
(6) D-Glyceraldehyde 3-phosphate <=> Glycerone phosphate. Reaction R01015 (tpiA), as in step 5 of module M00001.
(7) Glycerone phosphate + D-Glyceraldehyde 3-phosphate <=> D-Fructose 1,6-bisphosphate. Reaction R01068 (CCASEI_12815), as in step 4 of module M00001.
(8) D-Fructose 1,6-bisphosphate <=> D-Fructose 6-phosphate. D-Fructose 1,6-bisphosphate + H2O <=> D-Fructose 6-phosphate + Orthophosphate (R00762, EC 3.1.3.11). Catalysed by fructose-1,6-bisphosphatase II: glpX (CCASEI_09545).

Methionine biosynthesis, aspartate => homoserine => methionine (module M00017, complete in this genome)
(1) L-Aspartate <=> 4-Phospho-L-aspartate. Reaction R00480 (CCASEI_01670), as in step 1 of module M00016.
(2) 4-Phospho-L-aspartate <=> L-Aspartate 4-semialdehyde. Reaction R02291 (CCASEI_01665), as in step 2 of module M00016.
(3) L-Aspartate 4-semialdehyde <=> L-Homoserine. L-Homoserine + NAD+ <=> L-Aspartate 4-semialdehyde + NADH + H+ (R01773, EC 1.1.1.3). Catalysed by homoserine dehydrogenase: CCASEI_08775. Alternatively: L-Homoserine + NADP+ <=> L-Aspartate 4-semialdehyde + NADPH + H+ (R01775, EC 1.1.1.3). Catalysed by homoserine dehydrogenase: CCASEI_08775.
